One subsystem of iMS837_LA_annotated (SBGlab/GEM-Synechococcus-elongatus-PCC-7942-iMS837), a genome-scale metabolic model of Synechococcus elongatus PCC 7942 = FACHB-805: 4 reactions and 12 genes.
The model file names no subsystems; reactions are grouped by the subsystem or pathway that their identifiers have in BiGG, VMH, KEGG or MetaCyc, so a group may be only a fragment of its pathway.

1. Phosphoribulokinase, EC 2.7.1.19
   ATP + D-Ribulose 5-phosphate => ADP + H+ + D-Ribulose 1,5-bisphosphate  (cytosol)
   Genes: Synpcc7942_0977

2. Phosphoketolase (fructose-6-phosphate utilizing)
   D-Fructose 6-phosphate + Orthophosphate => Acetyl phosphate + D-Erythrose 4-phosphate + H2O  (cytosol)
   Genes: Synpcc7942_2080

3. Ribulose-bisphosphate carboxylase
   0.99 CO2 + 0.99 H2O + 0.01 Oxygen + D-Ribulose 1,5-bisphosphate => 0.01 2-Phosphoglycolate + 1.99 3-Phospho-D-glycerate + 2 H+  (carboxyzome)
   Genes: Synpcc7942_1426 and Synpcc7942_1427 and Synpcc7942_1423 and Synpcc7942_1421 and Synpcc7942_1422 and Synpcc7942_0285 and Synpcc7942_0284 and Synpcc7942_1424 and Synpcc7942_1425

4. Glyoxalase I; Ni-dependent, EC 4.4.1.5
   (R)-S-Lactoylglutathione <=> Glutathione + Methylglyoxal  (cytosol)
   Genes: Synpcc7942_0638

Genes: Synpcc7942_0977, Synpcc7942_2080, Synpcc7942_1426, Synpcc7942_1427, Synpcc7942_1423, Synpcc7942_1421, Synpcc7942_1422, Synpcc7942_0285, Synpcc7942_0284, Synpcc7942_1424, Synpcc7942_1425, Synpcc7942_0638

Subsystem: Calvin cycle/Pentose phosphate pathway